Glutathione metabolism in an organism or community that the file does not name
Subsystem of PS_utrecht_gapfilled_RCH2-Succinate (NJPBioInfoProjects/bf768_final_project_psimiae_database), a genome-scale metabolic model of an organism or community that the file does not name. It holds 3 reactions.
The model file names no subsystems; reactions are grouped by the subsystem or pathway that their identifiers have in BiGG, VMH, KEGG or MetaCyc, so a group may be only a fragment of its pathway.

- ATP + L-Glutamate + L-Cysteine => H+ + gamma-Glutamylcysteine + Phosphate + ADP in the cytosol. L-Glutamate:L-cysteine gamma-ligase (ADP-forming) (EC 6.3.2.2), no gene assigned.
- gamma-Glutamylcysteine + ATP + Glycine => GSH + H+ + ADP + Phosphate in the cytosol. gamma-L-Glutamyl-L-cysteine:glycine ligase (ADP-forming) (EC 6.3.2.3), no gene assigned.
- NADP + Isocitrate => CO2 + 2-Oxoglutarate + NADPH in the cytosol. Isocitrate:NADP+ oxidoreductase (decarboxylating) (EC 1.1.1.42), no gene assigned.